A KEGG organism pathway
Organism: Streptococcus pneumoniae 70585 (serotype 5) (Prokaryotes > Bacteria > Bacilli > Streptococcus) (part 2 of 2)
Derived from the reference map by orthology, which does not show that the pathway is active here.

Further reactions
3-Phospho-D-glycerate <=> 3-Phospho-D-glyceroyl phosphate. ATP + 3-Phospho-D-glycerate <=> ADP + 3-Phospho-D-glyceroyl phosphate (R01512, EC 2.7.2.3). Catalysed by phosphoglycerate kinase: pgk (SP70585_0559).
L-Serine <=> Pyruvate. L-Serine <=> Pyruvate + Ammonia (R00220, EC 4.3.1.17, 4.3.1.19). Catalysed by L-serine dehydratase: sdaAA (SP70585_0168), sdaAB (SP70585_0169); threonine dehydratase: ilvA (SP70585_0519).
L-Cystathionine <=> L-Homocysteine. L-Cystathionine + H2O <=> L-Homocysteine + Ammonia + Pyruvate (R01286, EC 4.4.1.13). Catalysed by cysteine-S-conjugate beta-lyase: SP70585_1563.
2-Oxo-5-methylthiopentanoic acid <=> Homomethionine. 2-Oxo-5-methylthiopentanoic acid + L-Amino acid <=> Homomethionine + 2-Oxo acid (R08622, EC 2.6.1.-). Catalysed by branched-chain amino acid aminotransferase: ilvE.
L-Homocysteine <=> L-Methionine. 5-Methyltetrahydropteroyltri-L-glutamate + L-Homocysteine <=> Tetrahydropteroyltri-L-glutamate + L-Methionine (R04405, EC 2.1.1.14). Catalysed by 5-methyltetrahydropteroyltriglutamate--homocysteine methyltransferase: metE (SP70585_0650).
D-Glycerate <=> 2-Phospho-D-glycerate. D-Glycerate + ATP <=> 2-Phospho-D-glycerate + ADP (R08572, EC 2.7.1.165). Catalysed by glycerate 2-kinase: SP70585_1198.
2-Phospho-D-glycerate <=> Phosphoenolpyruvate. 2-Phospho-D-glycerate <=> Phosphoenolpyruvate + H2O (R00658, EC 4.2.1.11). Catalysed by enolase 1/2/3: eno (SP70585_1199).
2-Phospho-D-glycerate <=> 3-Phospho-D-glycerate (R01518, EC 5.4.2.11). Catalysed by 2,3-bisphosphoglycerate-dependent phosphoglycerate mutase: SP70585_1696.
Ammonia <=> Carbamoyl phosphate. ATP + Ammonia + HCO3- <=> ADP + Carbamoyl phosphate + H2O (R00150, EC 2.7.2.2). Catalysed by carbamate kinase: arcC (SP70585_2277).
Ammonia <=> L-Glutamine. L-Glutamine + H2O <=> L-Glutamate + Ammonia (R00256, EC 6.3.5.5). Catalysed by carbamoyl-phosphate synthase large subunit: carB; carbamoyl-phosphate synthase small subunit: carA.
L-Proline <=> (S)-1-Pyrroline-5-carboxylate. L-Proline + NAD+ <=> (S)-1-Pyrroline-5-carboxylate + NADH + H+ (R01248, EC 1.5.1.2). Catalysed by pyrroline-5-carboxylate reductase: proC (SP70585_0972).
L-Proline <=> (S)-1-Pyrroline-5-carboxylate. L-Proline + NADP+ <=> (S)-1-Pyrroline-5-carboxylate + NADPH + H+ (R01251, EC 1.5.1.2). Catalysed by pyrroline-5-carboxylate reductase: proC.
ATP + Glycerol <=> ADP + sn-Glycerol 3-phosphate (R00847, EC 2.7.1.30). Catalysed by glycerol kinase: glpK (SP70585_2312).
Links Glycerol and Glycerone. Glycerol + NAD+ <=> Glycerone + NADH + H+ (R01034, EC 1.1.1.6). Catalysed by glycerol dehydrogenase: SP70585_0315.
Phosphatidate <=> CDP-diacylglycerol. CTP + Phosphatidate <=> Diphosphate + CDP-diacylglycerol (R01799, EC 2.7.7.41). Catalysed by phosphatidate cytidylyltransferase: cdsA (SP70585_0322).
Phosphatidate <=> 1-Acyl-sn-glycerol 3-phosphate. Phosphatidate + CoA <=> 1-Acyl-sn-glycerol 3-phosphate + Acyl-CoA (R02241, EC 2.3.1.51). Catalysed by 1-acyl-sn-glycerol-3-phosphate acyltransferase: SP70585_1665.
ADP <=> ATP. ATP + NDP <=> ADP + Nucleoside triphosphate (R00331, EC 2.7.4.6). Catalysed by nucleoside-diphosphate kinase: SP70585_2030.
L-Glutamate 5-semialdehyde <=> L-Glutamyl 5-phosphate. L-Glutamate 5-semialdehyde + Orthophosphate + NADP+ <=> L-Glutamyl 5-phosphate + NADPH + H+ (R03313, EC 1.2.1.41). Catalysed by glutamate-5-semialdehyde dehydrogenase: proA (SP70585_0971).
S-Adenosylmethioninamine + Putrescine <=> Spermidine. S-Adenosylmethioninamine + Putrescine <=> 5'-Methylthioadenosine + Spermidine (R01920, EC 2.5.1.16). Catalysed by spermidine synthase: speE (SP70585_0957).
sn-Glycerol 3-phosphate <=> Glycerone phosphate. sn-Glycerol 3-phosphate + NAD+ <=> Glycerone phosphate + NADH + H+ (R00842, EC 1.1.1.94). Catalysed by glycerol-3-phosphate dehydrogenase (NAD(P)+): SP70585_2197.
sn-Glycerol 3-phosphate <=> Glycerone phosphate. sn-Glycerol 3-phosphate + NADP+ <=> Glycerone phosphate + NADPH + H+ (R00844, EC 1.1.1.94). Catalysed by glycerol-3-phosphate dehydrogenase (NAD(P)+): SP70585_2197.
sn-Glycerol 3-phosphate <=> Glycerone phosphate. sn-Glycerol 3-phosphate + Oxygen <=> Glycerone phosphate + Hydrogen peroxide (R00846, EC 1.1.3.21). Catalysed by alpha-glycerophosphate oxidase: SP70585_2311.
sn-Glycerol 3-phosphate <=> 1-Acyl-sn-glycerol 3-phosphate. Acyl phosphate + sn-Glycerol 3-phosphate <=> 1-Acyl-sn-glycerol 3-phosphate + Orthophosphate (R12241, EC 2.3.1.275). Catalysed by acyl phosphate:glycerol-3-phosphate acyltransferase: SP70585_0887.
D-Ribulose 5-phosphate <=> D-Xylulose 5-phosphate (R01529, EC 5.1.3.1). Catalysed by ribulose-phosphate 3-epimerase: rpe (SP70585_2054).
D-Fructose 6-phosphate <=> D-Fructose 1,6-bisphosphate. ATP + D-Fructose 6-phosphate <=> ADP + D-Fructose 1,6-bisphosphate (R00756, EC 2.7.1.11). Catalysed by 6-phosphofructokinase 1: pfkA (SP70585_0935).
D-Fructose 1,6-bisphosphate <=> Glycerone phosphate + D-Glyceraldehyde 3-phosphate (R01068, EC 4.1.2.13). Catalysed by fructose-bisphosphate aldolase, class II: fba (SP70585_0667).
D-Glyceraldehyde 3-phosphate <=> Glycerone phosphate (R01015, EC 5.3.1.1). Catalysed by triosephosphate isomerase (TIM): tpiA (SP70585_1615).
D-Glyceraldehyde 3-phosphate <=> 3-Phospho-D-glyceroyl phosphate. D-Glyceraldehyde 3-phosphate + Orthophosphate + NAD+ <=> 3-Phospho-D-glyceroyl phosphate + NADH + H+ (R01061, EC 1.2.1.12). Catalysed by glyceraldehyde 3-phosphate dehydrogenase (phosphorylating): gap (SP70585_2099).
D-Glyceraldehyde 3-phosphate + D-Fructose 6-phosphate <=> D-Erythrose 4-phosphate + D-Xylulose 5-phosphate. D-Fructose 6-phosphate + D-Glyceraldehyde 3-phosphate <=> D-Erythrose 4-phosphate + D-Xylulose 5-phosphate (R01067, EC 2.2.1.1). Catalysed by transketolase: tkt1 (SP70585_1657), tkt2 (SP70585_2116), SP70585_2253, SP70585_2254.
D-Glyceraldehyde 3-phosphate + Sedoheptulose 7-phosphate <=> D-Xylulose 5-phosphate + D-Ribose 5-phosphate. Sedoheptulose 7-phosphate + D-Glyceraldehyde 3-phosphate <=> D-Ribose 5-phosphate + D-Xylulose 5-phosphate (R01641, EC 2.2.1.1). Catalysed by transketolase: tkt1, tkt2, SP70585_2253, SP70585_2254.
D-Ribose 5-phosphate <=> 5-Phospho-alpha-D-ribose 1-diphosphate. ATP + D-Ribose 5-phosphate <=> AMP + 5-Phospho-alpha-D-ribose 1-diphosphate (R01049, EC 2.7.6.1). Catalysed by ribose-phosphate pyrophosphokinase: SP70585_0087, SP70585_1168.
D-Ribose 5-phosphate <=> D-Ribulose 5-phosphate (R01056, EC 5.3.1.6). Catalysed by ribose 5-phosphate isomerase A: rpiA (SP70585_0864).
2-Oxoadipate <=> Glutaryl-CoA. 2-Oxoadipate + CoA + NAD+ <=> Glutaryl-CoA + CO2 + NADH + H+ (R01933, EC 1.2.1.-). Catalysed by dihydrolipoyl dehydrogenase: lpdA.
Deacetylcephalosporin C <=> Cephalosporin C. Cephalosporin C + H2O <=> Deacetylcephalosporin C + Acetate (R03062, EC 3.1.1.41). Catalysed by cephalosporin-C deacetylase: SP70585_1734.
Indole <=> L-Tryptophan. L-Serine + Indole <=> L-Tryptophan + H2O (R00674, EC 4.2.1.20). Catalysed by tryptophan synthase alpha chain: trpA; tryptophan synthase beta chain: trpB.
L-Arginine <=> L-Citrulline. L-Arginine + H2O <=> L-Citrulline + Ammonia (R00552, EC 3.5.3.6). Catalysed by arginine deiminase: arcA (SP70585_2275).
L-Arginine <=> Agmatine. L-Arginine <=> Agmatine + CO2 (R00566, EC 4.1.1.19). Catalysed by arginine decarboxylase: SP70585_0954.
Agmatine <=> N-Carbamoylputrescine. Agmatine + H2O <=> N-Carbamoylputrescine + Ammonia (R01416, EC 3.5.3.12). Catalysed by agmatine deiminase: aguA (SP70585_0960).
Agmatine <=> N1-[(S)-3-amino-3-carboxypropyl]agmatine. N1-[(S)-3-amino-3-carboxypropyl]agmatine + NADP+ + H2O <=> Agmatine + L-Aspartate 4-semialdehyde + NADPH + H+ (R13291, EC 1.5.1.55). Catalysed by carboxyaminopropylagmatine dehydrogenase: lys (SP70585_0958).
N1-[(S)-3-amino-3-carboxypropyl]agmatine <=> N1-(3-Aminopropyl)agmatine. N1-[(S)-3-amino-3-carboxypropyl]agmatine <=> N1-(3-Aminopropyl)agmatine + CO2 (R13284, EC 4.1.1.127). Catalysed by carboxyaminopropylagmatine decarboxylase: nspC (SP70585_0959).
Prephenate <=> 3-(4-Hydroxyphenyl)pyruvate. Prephenate + NAD+ <=> 3-(4-Hydroxyphenyl)pyruvate + CO2 + NADH + H+ (R01728, EC 1.3.1.12). Catalysed by prephenate dehydrogenase: SP70585_1412.
D-Glucose 1-phosphate <=> alpha-D-Glucose 6-phosphate (R00959, EC 5.4.2.2). Catalysed by phosphoglucomutase: SP70585_1536.
alpha-D-Glucose 6-phosphate <=> beta-D-Glucose 6-phosphate (R02739, EC 5.3.1.9). Catalysed by glucose-6-phosphate isomerase: pgi (SP70585_2177).
beta-D-Glucose 6-phosphate <=> D-Glucono-1,5-lactone 6-phosphate. beta-D-Glucose 6-phosphate + NADP+ <=> D-Glucono-1,5-lactone 6-phosphate + NADPH + H+ (R02736, EC 1.1.1.363, 1.1.1.49). Catalysed by glucose-6-phosphate 1-dehydrogenase: zwf (SP70585_1305).
D-Glucono-1,5-lactone 6-phosphate <=> 6-Phospho-D-gluconate. D-Glucono-1,5-lactone 6-phosphate + H2O <=> 6-Phospho-D-gluconate (R02035, EC 3.1.1.31). Catalysed by 6-phosphogluconolactonase: SP70585_1543.
6-Phospho-D-gluconate <=> D-Ribulose 5-phosphate. 6-Phospho-D-gluconate + NADP+ <=> D-Ribulose 5-phosphate + CO2 + NADPH + H+ (R01528, EC 1.1.1.44). Catalysed by 6-phosphogluconate dehydrogenase: gnd (SP70585_0446).
6-Phospho-D-gluconate <=> D-Ribulose 5-phosphate. 6-Phospho-D-gluconate + NAD+ <=> D-Ribulose 5-phosphate + CO2 + NADH + H+ (R10221, EC 1.1.1.343). Catalysed by 6-phosphogluconate dehydrogenase: gnd.
beta-D-Glucose 6-phosphate <=> D-Glucono-1,5-lactone 6-phosphate. beta-D-Glucose 6-phosphate + NAD+ <=> D-Glucono-1,5-lactone 6-phosphate + NADH + H+ (R10907, EC 1.1.1.363). Catalysed by glucose-6-phosphate 1-dehydrogenase: zwf.
alpha-D-Glucose 6-phosphate <=> beta-D-Fructose 6-phosphate (R02740, EC 5.3.1.9). Catalysed by glucose-6-phosphate isomerase: pgi.
alpha-D-Glucose 6-phosphate <=> D-Fructose 6-phosphate (R13199, EC 5.3.1.9). Catalysed by glucose-6-phosphate isomerase: pgi.
D-Glucose 1-phosphate <=> D-Glucose 6-phosphate (R08639, EC 5.4.2.2). Catalysed by phosphoglucomutase: SP70585_1536.
D-Glucose 6-phosphate <=> D-Glucose. ATP + D-Glucose <=> ADP + D-Glucose 6-phosphate (R00299, EC 2.7.1.2). Catalysed by glucokinase: SP70585_0727.
D-Glucose 6-phosphate <=> D-Fructose 6-phosphate (R00771, EC 5.3.1.9). Catalysed by glucose-6-phosphate isomerase: pgi.
1D-myo-Inositol 3-phosphate <=> myo-Inositol. 1D-myo-Inositol 3-phosphate + H2O <=> myo-Inositol + Orthophosphate (R01187, EC 3.1.3.25). Catalysed by myo-inositol-1(or 4)-monophosphatase: SP70585_1442.
Starch <=> D-Glucose 1-phosphate. Starch + Orthophosphate <=> Amylose + D-Glucose 1-phosphate (R02111, EC 2.4.1.1). Catalysed by glycogen phosphorylase: SP70585_2211; 4-alpha-glucanotransferase: malQ (SP70585_2212); pullulanase: pulA (SP70585_1189).
Starch <=> Maltose + Dextrin. Starch <=> Dextrin + Maltose (R02112, EC 3.2.1.1, 3.2.1.133). Catalysed by alpha-amylase: SP70585_1420; cyclomaltodextrinase / maltogenic alpha-amylase / neopullulanase: SP70585_1125.
Maltodextrin <=> Maltose. Maltodextrin + H2O <=> Maltose (R11262, EC 3.2.1.1, 3.2.1.133). Catalysed by alpha-amylase: SP70585_1420; cyclomaltodextrinase / maltogenic alpha-amylase / neopullulanase: SP70585_1125.
L-Homoserine <=> O-Succinyl-L-homoserine. Succinyl-CoA + L-Homoserine <=> CoA + O-Succinyl-L-homoserine (R01777, EC 2.3.1.46). Catalysed by homoserine O-succinyltransferase/O-acetyltransferase: metA (SP70585_1617).
O-Succinyl-L-homoserine <=> Succinate + L-Cystathionine. O-Succinyl-L-homoserine + L-Cysteine <=> L-Cystathionine + Succinate (R03260, EC 2.5.1.48). Catalysed by cystathionine gamma-synthase: SP70585_1564.
L-Threonine <=> 2-Oxobutanoate. L-Threonine <=> 2-Oxobutanoate + Ammonia (R00996, EC 4.3.1.19). Catalysed by threonine dehydratase: ilvA.
Fe-coproporphyrin III <=> Coproporphyrin III. Fe-coproporphyrin III + 2 H+ <=> Coproporphyrin III + Fe2+ (R11329, EC 4.99.1.9). Catalysed by protoporphyrin/coproporphyrin ferrochelatase: hemH.
Aminofructose 6-phosphate <=> Iminoerythrose 4-phosphate. Aminofructose 6-phosphate + D-Ribose 5-phosphate <=> Iminoerythrose 4-phosphate + Sedoheptulose 7-phosphate (R06590, EC 2.2.1.1). Catalysed by transketolase: tkt1, tkt2, SP70585_2253, SP70585_2254.
AMP <=> ADP. ATP + AMP <=> 2 ADP (R00127, EC 2.7.4.3). Catalysed by adenylate kinase: SP70585_0286.
IMP <=> 1-(5'-Phosphoribosyl)-5-formamido-4-imidazolecarboxamide. IMP + H2O <=> 1-(5'-Phosphoribosyl)-5-formamido-4-imidazolecarboxamide (R01127, EC 3.5.4.10). Catalysed by phosphoribosylaminoimidazolecarboxamide formyltransferase / IMP cyclohydrolase: purH (SP70585_0117).
IMP <=> Xanthosine 5'-phosphate. IMP + NAD+ + H2O <=> Xanthosine 5'-phosphate + NADH + H+ (R01130, EC 1.1.1.205). Catalysed by IMP dehydrogenase: guaB (SP70585_2355).
Xanthosine 5'-phosphate <=> Xanthine. Xanthosine 5'-phosphate + Diphosphate <=> Xanthine + 5-Phospho-alpha-D-ribose 1-diphosphate (R02142, EC 2.4.2.22, 2.4.2.8). Catalysed by hypoxanthine phosphoribosyltransferase: hpt (SP70585_0012); xanthine phosphoribosyltransferase: xpt (SP70585_1901).
Xanthosine <=> Xanthine. Xanthosine + Orthophosphate <=> Xanthine + alpha-D-Ribose 1-phosphate (R02297, EC 2.4.2.1). Catalysed by purine-nucleoside phosphorylase: SP70585_0868; purine-nucleoside phosphorylase: deoD (SP70585_0872).
L-Asparagine <=> L-Aspartate. ATP + L-Aspartate + Ammonia <=> AMP + Diphosphate + L-Asparagine (R00483, EC 6.3.1.1). Catalysed by aspartate--ammonia ligase: asnA (SP70585_2043).
L-Asparagine <=> L-Aspartate. L-Asparagine + H2O <=> L-Aspartate + Ammonia (R00485, EC 3.5.1.1). Catalysed by L-asparaginase: SP70585_2070.
L-Asparagine <=> L-Aspartate. ATP + L-Aspartate + L-Glutamine + H2O <=> AMP + Diphosphate + L-Asparagine + L-Glutamate (R00578, EC 6.3.5.4). Catalysed by asparagine synthase (glutamine-hydrolysing): SP70585_1296.
(S)-Lactate <=> Pyruvate. (S)-Lactate + NAD+ <=> Pyruvate + NADH + H+ (R00703, EC 1.1.1.27). Catalysed by L-lactate dehydrogenase: SP70585_1267.
Ethanol <=> Acetaldehyde. Ethanol + NAD+ <=> Acetaldehyde + NADH + H+ (R00754, EC 1.1.1.1). Catalysed by alcohol dehydrogenase: SP70585_1910; acetaldehyde dehydrogenase / alcohol dehydrogenase: SP70585_2111; alcohol dehydrogenase, propanol-preferring: SP70585_0344.
5-Phosphoribosylamine <=> 5-Phospho-alpha-D-ribose 1-diphosphate. 5-Phosphoribosylamine + Diphosphate + L-Glutamate <=> L-Glutamine + 5-Phospho-alpha-D-ribose 1-diphosphate + H2O (R01072, EC 2.4.2.14). Catalysed by amidophosphoribosyltransferase: purF (SP70585_0113).
L-Leucine <=> 4-Methyl-2-oxopentanoate. L-Leucine + 2-Oxoglutarate <=> 4-Methyl-2-oxopentanoate + L-Glutamate (R01090, EC 2.6.1.42). Catalysed by branched-chain amino acid aminotransferase: ilvE.
alpha-D-Glucose <=> beta-D-Glucose (R01602, EC 5.1.3.3). Catalysed by aldose 1-epimerase: SP70585_0132.
beta-D-Glucose <=> beta-D-Glucose 6-phosphate. ATP + beta-D-Glucose <=> ADP + beta-D-Glucose 6-phosphate (R01600, EC 2.7.1.2). Catalysed by glucokinase: SP70585_0727.
Apo-[acyl-carrier protein] <=> Acyl-carrier protein. CoA + Apo-[acyl-carrier protein] <=> Adenosine 3',5'-bisphosphate + Acyl-carrier protein (R01625, EC 2.7.8.7). Catalysed by holo-[acyl-carrier protein] synthase: acpS (SP70585_1738).
alpha-D-Glucose <=> alpha-D-Glucose 6-phosphate. ATP + alpha-D-Glucose <=> ADP + alpha-D-Glucose 6-phosphate (R01786, EC 2.7.1.2). Catalysed by glucokinase: SP70585_0727.
Bilirubin beta-diglucuronide <=> D-Urobilinogen. Bilirubin beta-diglucuronide + 2 H2O + 3 Reduced acceptor <=> D-Urobilinogen + 2 D-Glucuronate + 3 Acceptor (R04979, EC 3.2.1.31). Catalysed by beta-glucuronidase: SP70585_2241.
N6-Acetyl-LL-2,6-diaminoheptanedioate <=> LL-2,6-Diaminoheptanedioate. N6-Acetyl-LL-2,6-diaminoheptanedioate + H2O <=> Acetate + LL-2,6-Diaminoheptanedioate (R02733, EC 3.5.1.47). Catalysed by N-acetyldiaminopimelate deacetylase: SP70585_2202.
5-Phosphoribosylamine <=> 5'-Phosphoribosylglycinamide. ATP + 5-Phosphoribosylamine + Glycine <=> ADP + Orthophosphate + 5'-Phosphoribosylglycinamide (R04144, EC 6.3.4.13). Catalysed by phosphoribosylamine---glycine ligase: purD (SP70585_0118).
5'-Phosphoribosylglycinamide <=> 5'-Phosphoribosyl-N-formylglycinamide. 10-Formyltetrahydrofolate + 5'-Phosphoribosylglycinamide <=> Tetrahydrofolate + 5'-Phosphoribosyl-N-formylglycinamide (R04325, EC 2.1.2.2). Catalysed by phosphoribosylglycinamide formyltransferase 1: purN (SP70585_0115).
5'-Phosphoribosyl-N-formylglycinamide <=> 2-(Formamido)-N1-(5'-phosphoribosyl)acetamidine. ATP + 5'-Phosphoribosyl-N-formylglycinamide + L-Glutamine + H2O <=> ADP + Orthophosphate + 2-(Formamido)-N1-(5'-phosphoribosyl)acetamidine + L-Glutamate (R04463, EC 6.3.5.3). Catalysed by phosphoribosylformylglycinamidine synthase: SP70585_0112.
2-(Formamido)-N1-(5'-phosphoribosyl)acetamidine <=> Aminoimidazole ribotide. ATP + 2-(Formamido)-N1-(5'-phosphoribosyl)acetamidine <=> ADP + Orthophosphate + Aminoimidazole ribotide (R04208, EC 6.3.3.1). Catalysed by phosphoribosylformylglycinamidine cyclo-ligase: purM (SP70585_0114).
Aminoimidazole ribotide <=> 5-Carboxyamino-1-(5-phospho-D-ribosyl)imidazole. ATP + Aminoimidazole ribotide + HCO3- <=> ADP + Orthophosphate + 5-Carboxyamino-1-(5-phospho-D-ribosyl)imidazole (R07404, EC 6.3.4.18). Catalysed by 5-(carboxyamino)imidazole ribonucleotide synthase: purK (SP70585_0121).
5-Carboxyamino-1-(5-phospho-D-ribosyl)imidazole <=> 1-(5-Phospho-D-ribosyl)-5-amino-4-imidazolecarboxylate (R07405, EC 5.4.99.18). Catalysed by 5-(carboxyamino)imidazole ribonucleotide mutase: purE (SP70585_0120).
1-(5-Phospho-D-ribosyl)-5-amino-4-imidazolecarboxylate <=> 1-(5'-Phosphoribosyl)-5-amino-4-(N-succinocarboxamide)-imidazole. ATP + 1-(5-Phospho-D-ribosyl)-5-amino-4-imidazolecarboxylate + L-Aspartate <=> ADP + Orthophosphate + 1-(5'-Phosphoribosyl)-5-amino-4-(N-succinocarboxamide)-imidazole (R04591, EC 6.3.2.6). Catalysed by phosphoribosylaminoimidazole-succinocarboxamide synthase: purC (SP70585_0111).
1-(5'-Phosphoribosyl)-5-amino-4-(N-succinocarboxamide)-imidazole <=> 1-(5'-Phosphoribosyl)-5-amino-4-imidazolecarboxamide. 1-(5'-Phosphoribosyl)-5-amino-4-(N-succinocarboxamide)-imidazole <=> Fumarate + 1-(5'-Phosphoribosyl)-5-amino-4-imidazolecarboxamide (R04559, EC 4.3.2.2). Catalysed by adenylosuccinate lyase: purB (SP70585_0123).
1-(5'-Phosphoribosyl)-5-amino-4-imidazolecarboxamide <=> 1-(5'-Phosphoribosyl)-5-formamido-4-imidazolecarboxamide. 10-Formyltetrahydrofolate + 1-(5'-Phosphoribosyl)-5-amino-4-imidazolecarboxamide <=> Tetrahydrofolate + 1-(5'-Phosphoribosyl)-5-formamido-4-imidazolecarboxamide (R04560, EC 2.1.2.3). Catalysed by phosphoribosylaminoimidazolecarboxamide formyltransferase / IMP cyclohydrolase: purH.
N6-Acetyl-LL-2,6-diaminoheptanedioate <=> N-Acetyl-L-2-amino-6-oxopimelate. N6-Acetyl-LL-2,6-diaminoheptanedioate + 2-Oxoglutarate <=> N-Acetyl-L-2-amino-6-oxopimelate + L-Glutamate (R04467, EC 2.6.1.-). Catalysed by aminotransferase: SP70585_0095.
Links Sinigrin and Sinigrin-6-phosphate. Sinigrin + Protein N(pi)-phospho-L-histidine <=> Sinigrin-6-phosphate + Protein histidine (R13791, EC 2.7.1.-). Catalysed by beta-glucoside PTS system EIICBA component: SP70585_0641.
UDP-glucose <=> D-Glucose 1-phosphate. UTP + D-Glucose 1-phosphate <=> Diphosphate + UDP-glucose (R00289, EC 2.7.7.9). Catalysed by UTP--glucose-1-phosphate uridylyltransferase: galU (SP70585_2198).
D-Fructose <=> D-Fructose 6-phosphate. ATP + D-Fructose <=> ADP + D-Fructose 6-phosphate (R00760, EC 2.7.1.4). Catalysed by fructokinase: SP70585_1760.
Sucrose <=> D-Fructose. Sucrose + H2O <=> D-Fructose + D-Glucose (R00801, EC 3.2.1.26). Catalysed by beta-fructofuranosidase: SP70585_1763, SP70585_1846.
Enzyme N6-(dihydrolipoyl)lysine + NAD+ <=> Enzyme N6-(lipoyl)lysine + NADH + H+ (R07618, EC 1.8.1.4). Catalysed by dihydrolipoyl dehydrogenase: lpdA.
Sinigrin-6-phosphate + H2O <=> Allyl isothiocyanate + Sulfate + D-Glucose 6-phosphate (R13792, EC 3.2.1.86). Catalysed by 6-phospho-beta-glucosidase: SP70585_0325, SP70585_0367, SP70585_0642, SP70585_2107.

Other genes on the map
plsX (SP70585_0097): fatty acid/phospholipid synthesis protein PlsX [K03621; EC 2.3.1.274]
aguB (SP70585_0961): N-carbamoylputrescine amidase [K12251; EC 3.5.1.53]
SP70585_1005: endo-beta-N-acetylglucosaminidase [K23989; EC 3.2.1.96]

This pathway is Biosynthesis of secondary metabolites - Streptococcus pneumoniae 70585 (serotype 5).
KEGG pathway snm01110

Modules complete in this genome
Valine/isoleucine biosynthesis, pyruvate => valine / 2-oxobutanoate => isoleucine (M00019)
Cysteine biosynthesis, serine => cysteine (M00021)
Tryptophan biosynthesis, chorismate => tryptophan (M00023)
Riboflavin biosynthesis, plants and bacteria, GTP => riboflavin/FMN/FAD (M00125)
C10-C20 isoprenoid biosynthesis, bacteria (M00364)
Threonine biosynthesis, aspartate => homoserine => threonine (M00018)

Related pathways
Glycolysis / Gluconeogenesis; Citrate cycle (TCA cycle); Pentose phosphate pathway; Ascorbate and aldarate metabolism; Mycolic acid biosynthesis; Arginine biosynthesis; Purine metabolism; Alanine, aspartate and glutamate metabolism; Glycine, serine and threonine metabolism; Monobactam biosynthesis; Cysteine and methionine metabolism; Valine, leucine and isoleucine degradation; Valine, leucine and isoleucine biosynthesis; Lysine biosynthesis; Carbapenem biosynthesis; Phenylalanine, tyrosine and tryptophan biosynthesis; Cyanoamino acid metabolism; Starch and sucrose metabolism; Streptomycin biosynthesis; Glycerophospholipid metabolism; Glyoxylate and dicarboxylate metabolism; Butanoate metabolism; Riboflavin metabolism; Pantothenate and CoA biosynthesis; Porphyrin metabolism; Terpenoid backbone biosynthesis
